Exopolysaccharide biosynthesis - Yersinia pestis Antiqua (biovar Antiqua)
KEGG pathway ypa00543
Organism: Yersinia pestis Antiqua (biovar Antiqua) (Prokaryotes > Bacteria > Enterobacteria > Yersinia)
Projected from a reference pathway through KEGG orthologs, so not all of it need apply to this organism.
Class: Metabolism > Glycan biosynthesis and metabolism

[Genes]
  YPA_0152: putative undecaprenyl-phosphate alpha-N-acetylglucosaminyltransferase [K02851; EC 2.7.8.33, 2.7.8.35]
  YPA_0163: UDP-N-acetyl-D-mannosaminuronic acid transferase [K02852; EC 2.4.1.180]
  YPA_0161: hypothetical protein [K12582; EC 2.4.1.325]
  YPA_1336: haemin storage system, HmsR protein [K11936; EC 2.4.1.-]
  YPA_1337: haemin storage system, HmsS protein [K11937]
  YPA_3473: serine O-acetyltransferase [K00640; EC 2.3.1.30]
